Transport, Outer Membrane Porin in an organism or community that the file does not name
Subsystem of bg11-EX_photon_e:95.61-rnase_mutant_30Context_Model (extrevaro/e-merlin), a genome-scale metabolic model of an organism or community that the file does not name. It holds 18 reactions and 5 genes.
The model file names no subsystems; reactions are grouped by the subsystem or pathway that their identifiers have in BiGG, VMH, KEGG or MetaCyc, so a group may be only a fragment of its pathway.

reaction | equation | compartment | EC | gene rule | PMID
CO2 transport via diffusion (extracellular to periplasm) | CO2 [extracellular space] ⇌ CO2 [periplasm] | several | - | - | -
Nitrate transport via diffusion (extracellular to periplasm) | Nitrate [extracellular space] ⇌ Nitrate [periplasm] | several | - | - | -
Potassium transport via diffusion (extracellular to periplasm) | Potassium [extracellular space] ⇌ Potassium [periplasm] | several | - | - | -
Sulfate transport via diffusion (extracellular to periplasm) | Sulfate [extracellular space] ⇌ Sulfate [periplasm] | several | - | SGL_RS15380 | -
Phosphate transport via diffusion (extracellular to periplasm) | Phosphate [extracellular space] ⇌ Phosphate [periplasm] | several | - | - | -
Molybdate transport via diffusion (extracellular to periplasm) | Molybdate [extracellular space] ⇌ Molybdate [periplasm] | several | - | - | -
Iron (III) transport via diffusion (extracellular to periplasm) | Iron (Fe3+) [extracellular space] ⇌ Iron (Fe3+) [periplasm] | several | - | - | -
Iron (II) transport via diffusion (extracellular to periplasm) | Fe2+ [extracellular space] ⇌ Fe2+ [periplasm] | several | - | SGL_RS05125 | -
Sodium transport via diffusion (extracellular to periplasm) | Sodium [extracellular space] ⇌ Sodium [periplasm] | several | - | - | -
Manganese (Mn+2) transport via diffusion (extracellular to periplasm) | Manganese [extracellular space] ⇌ Manganese [periplasm] | several | - | - | -
Magnesium (Mg+2) transport via diffusion (extracellular to periplasm) | Magnesium [extracellular space] ⇌ Magnesium [periplasm] | several | - | SGL_RS16275 or SGL_RS16695 | -
Oxygen transport via diffusion (extracellular to periplasm) | O2 [extracellular space] ⇌ O2 [periplasm] | several | - | - | -
H2O transport via diffusion (extracellular to periplasm) | H2O [extracellular space] ⇌ H2O [periplasm] | several | - | - | -
Copper (Cu+2) transport via diffusion (extracellular to periplasm) | Copper [extracellular space] ⇌ Copper [periplasm] | several | - | - | -
Zinc (Zn+2) transport via diffusion (extracellular to periplasm) | Zinc [extracellular space] ⇌ Zinc [periplasm] | several | - | - | -
Cobalt (Co+2) transport via diffusion (extracellular to periplasm) | Co2+ [extracellular space] ⇌ Co2+ [periplasm] | several | - | - | -
Calcium (Ca+2) transport via diffusion (extracellular to periplasm) | Calcium [extracellular space] ⇌ Calcium [periplasm] | several | 3.6.3.8 | SGL_RS10015 | -
Proton transport via diffusion (extracellular to periplasm) | H+ [extracellular space] ⇌ H+ [periplasm] | several | - | - | -

Genes: SGL_RS15380, SGL_RS05125, SGL_RS16275, SGL_RS16695, SGL_RS10015